Organism: Bos taurus
Category: Metabolite Pathway / Metabolic
Propagated by homology from SMP0025476

## Reactions among these elements
1. Dihydroxyacetone phosphate + NADH => Glycerol 3-phosphate + NAD; catalysed by Glycerol-3-phosphate dehydrogenase [NAD(+)], cytoplasmic (GPD1)
2. Osbondoyl-CoA + Glycerol 3-phosphate => Coenzyme A + LysoPA(22:5(4Z,7Z,10Z,13Z,16Z)/0:0); catalysed by Glycerol-3-phosphate acyltransferase (GNPAT)
3. LysoPA(22:5(4Z,7Z,10Z,13Z,16Z)/0:0) + Docosanoyl-CoA => Coenzyme A + PA(22:5(4Z,7Z,10Z,13Z,16Z)/22:0); catalysed by 1-Acyl-sn-glycerol-3-phosphate acyltransferase
4. PA(22:5(4Z,7Z,10Z,13Z,16Z)/22:0) + Water => DG(22:5(4Z,7Z,10Z,13Z,16Z)/22:0/0:0) + Phosphate; catalysed by Phosphatidate phosphatase
5. DG(22:5(4Z,7Z,10Z,13Z,16Z)/22:0/0:0) + Clupanodonoyl-CoA => TG(22:5(4Z,7Z,10Z,13Z,16Z)/22:0/22:5(7Z,10Z,13Z,16Z,19Z)) + Coenzyme A; catalysed by Diacylglycerol O-acyltransferase

## Proteins
Glycerol-3-phosphate dehydrogenase [NAD(+)], cytoplasmic (GPD1, Q5EA88)

## Metabolites
Clupanodonoyl-CoA; Coenzyme A; DG(22:5(4Z,7Z,10Z,13Z,16Z)/22:0/0:0); Dihydroxyacetone phosphate; Docosanoyl-CoA; Glycerol 3-phosphate; Hydrogen Ion; LysoPA(22:5(4Z,7Z,10Z,13Z,16Z)/0:0); NAD; NADH; Osbondoyl-CoA; PA(22:5(4Z,7Z,10Z,13Z,16Z)/22:0); Phosphate; TG(22:5(4Z,7Z,10Z,13Z,16Z)/22:0/22:5(7Z,10Z,13Z,16Z,19Z)); Water

## Description
A triglyceride (TG, triacylglycerol, TAG, or triacylglyceride) is an ester derived from glycerol and three fatty acids. Triglycerides are the main constituents of body fat in humans and other animals, as well as vegetable fat. They are also present in the blood to enable the bidirectional transference of adipose fat and blood glucose from the liver, and are a major component of human skin oils. (Wikipedia) De novo biosynthesis of triglycerides is also known as the phosphatidic acid pathway, and it is mainly associated with the liver and adipose tissue. All membrane-localized enzymes are coloured dark green in the image. First, dihydroxyacetone phosphate (or glycerone phosphate) from glycolysis is used by the cytosolic enzyme glycerol-3-phosphate dehydrogenase [NAD(+)] to synthesize sn-glycerol 3-phosphate. Second, the mitochondrial outer membrane enzyme glycerol-3-phosphate acyltransferase esterifies an acyl-group to the sn-1 position of sn-glycerol 3-phosphate to form 1-acyl-sn-glycerol 3-phosphate (lysophosphatidic acid or LPA). The next three steps are localized to the endoplasmic reticulum membrane. The enzyme 1-acyl-sn-glycerol-3-phosphate acyltransferase converts LPA into phosphatidic acid (1,2-diacyl-sn-glycerol 3-phosphate) by esterifying an acyl-group to the sn-2 position of the glycerol backbone. Next, magnesium-dependent phosphatidate phosphatase catalyzes the conversion of phosphatidic acid into diacylglycerol. Last, the enzyme diacylglycerol O-acyltransferase synthesizes triacylglycerol from diacylglycerol and a fatty acyl-CoA.

## References
PMID 16305752, PMID 16276094, PMID 11860120, PMID 19393038, PMID 11827942, PMID 12077321

Pathway: De Novo Triacylglycerol Biosynthesis TG(22:5(4Z,7Z,10Z,13Z,16Z)/22:0/22:5(7Z,10Z,13Z,16Z,19Z)) (SMP0157704)